SRR9205582.asm1 (Gibbons-Lab/2021_microbiome_course_data): Pyrimidine catabolism
Organism: an organism or community that the file does not name
3 reactions and 1 gene.
The model file names no subsystems; reactions are grouped by the subsystem or pathway that their identifiers have in BiGG, VMH, KEGG or MetaCyc, so a group may be only a fragment of its pathway.

1. Dihydropyrimidinase (5,6-dihydrouracil), EC 3.5.2.2
   5,6-dihydrouracil + H2O → N-Carbamoyl-beta-alanine + H+  (cytosol)

2. B-ureidopropionase, EC 3.5.1.6
   N-Carbamoyl-beta-alanine + H2O + 2 H+ → Beta-Alanine + CO2 + Ammonium  (cytosol)
   Genes: k141_1780_26

3. Dihydrouracil dehydrogenase (NADP), EC 1.3.1.2
   5,6-dihydrouracil + Nicotinamide adenine dinucleotide phosphate ⇌ H+ + Nicotinamide adenine dinucleotide phosphate - reduced + Uracil  (cytosol)